Lysine biosynthesis in Holdemania filiformis DSM 12042
Subsystem of . (ModelSEED/MicrobiomeNotebooks), a genome-scale metabolic model of Holdemania filiformis DSM 12042. It holds 14 reactions and 10 genes.
The model file names no subsystems; reactions are grouped by the subsystem or pathway that their identifiers have in BiGG, VMH, KEGG or MetaCyc, so a group may be only a fragment of its pathway.

- H2O + N-Succinyl-L-2,6-diaminopimelate <=> Succinate + LL-2,6-Diaminopimelate in the cytosol. N-Succinyl-LL-2,6-diaminoheptanedioate amidohydrolase (EC 3.5.1.18), encoded by DKNBGD_15270.
- LL-2,6-Diaminopimelate <=> meso-2,6-Diaminopimelate in the cytosol. LL-2,6-Diaminoheptanedioate 2-epimerase (EC 5.1.1.7), encoded by DKNBGD_15160.
- ATP + meso-2,6-Diaminopimelate + UDP-N-acetylmuramoyl-L-alanyl-D-glutamate => ADP + Phosphate + H+ + UDP-N-acetylmuramoyl-L-alanyl-D-gamma-glutamyl-meso-2-6-diaminopimelate in the cytosol. UDP-N-acetylmuramoyl-L-alanyl-D-glutamate:(L)-meso-2,6-diaminoheptanedioate gamma-ligase (ADP-forming) (EC 6.3.2.13), encoded by DKNBGD_10530.
- ATP + Ala-Ala + UDP-N-acetylmuramoyl-L-alanyl-D-gamma-glutamyl-meso-2-6-diaminopimelate => ADP + Phosphate + H+ + UDP-N-acetylmuramoyl-L-alanyl-D-glutamyl-6-carboxy-L-lysyl-D-alanyl- D-alanine in the cytosol. UDP-N-acetylmuramoyl-L-alanyl-D-glutamyl-meso-2,6-diaminoheptanedioate:D-alanyl-D-alanine ligase(ADP-forming) (EC 6.3.2.10, 6.3.2.15), encoded by DKNBGD_12880.
- H+ + meso-2,6-Diaminopimelate => CO2 + L-Lysine in the cytosol. meso-2,6-diaminoheptanedioate carboxy-lyase (L-lysine-forming) (EC 4.1.1.20), no gene assigned.
- H2O + N-acetyl-LL-2,6-diaminopimelate <=> Acetate + LL-2,6-Diaminopimelate in the cytosol. N6-Acetyl-LL-2,6-diaminoheptanedioate amidohydrolase (EC 3.5.1.47), encoded by DKNBGD_10840 or DKNBGD_13905.
- Pyruvate + L-Aspartate4-semialdehyde => H2O + H+ + (2S,4S)-4-Hydroxy-2,3,4,5-tetrahydrodipicolinate in the cytosol. L-aspartate-4-semialdehyde hydro-lyase [adding pyruvate and cyclizing; (2S,4S)-4-hydroxy-2,3,4,5-tetrahydrodipicolinate-forming] (EC 4.3.3.7), encoded by DKNBGD_04400 or DKNBGD_06890.
- H2O + NADP + tetrahydrodipicolinate <=> NADPH + H+ + (2S,4S)-4-Hydroxy-2,3,4,5-tetrahydrodipicolinate in the cytosol. 2,3,4,5-tetrahydrodipicolinate:NADP+ 4-oxidoreductase, encoded by DKNBGD_15590.
- H2O + NAD + tetrahydrodipicolinate <=> NADH + H+ + (2S,4S)-4-Hydroxy-2,3,4,5-tetrahydrodipicolinate in the cytosol. 2,3,4,5-tetrahydrodipicolinate:NAD+ 4-oxidoreductase (EC 1.17.1.8), encoded by DKNBGD_15590.
- L-2-Amino-6-oxopimelate => H2O + H+ + tetrahydrodipicolinate in the cytosol. rxn03012 (EC 3.5.99.-), no gene assigned.
- H2O + Acetyl-CoA + tetrahydrodipicolinate => CoA + L-2-Acetamido-6-oxopimelate in the cytosol. Acetyl-CoA:L-2,3,4,5-tetrahydrodipicolinate N2-acetyltransferase (EC 2.3.1.89), encoded by DKNBGD_15155.
- L-Glutamate + L-2-Acetamido-6-oxopimelate => 2-Oxoglutarate + N-acetyl-LL-2,6-diaminopimelate in the cytosol. Acetyl-L,L-diaminopimelate aminotransferase (EC 2.6.1.-), no gene assigned.
- L-2-Aminoadipate + 2-Oxoglutarate => 2-Oxoadipate + L-Glutamate in the cytosol. L-2-Aminoadipate:2-oxoglutarate aminotransferase (EC 2.6.1.39), no gene assigned.
- NADP + tetrahydrodipicolinate <=> NADPH + H+ + Dihydrodipicolinate in the cytosol. 2,3,4,5-Tetrahydrodipicolinate:NADP+ oxidoreductase (EC 1.3.1.26), encoded by DKNBGD_15590.